AGORA2 Acinetobacter baumannii NIPH 80: CoA synthesis
Organism: Acinetobacter baumannii NIPH 80
11 reactions and 8 genes.

1. acyl-carrier protein synthase, EC 2.7.8.7
   apoprotein + CoA -> acyl carrier protein + H+ + adenosine 3,5-bismonophosphate(4-)  (cytosol)

2. 3-methyl-2-oxobutanoate hydroxymethyltransferase, EC 2.1.2.11
   3-methyl-2-oxobutanoate + H2O + 5,10-Methylenetetrahydrofolate -> 2-Dehydropantoate + 5,6,7,8-Tetrahydrofolate  (cytosol)
   Genes: 1217629.3.3458.peg

3. 2 dehydropantoate 2 reductase, EC 1.1.1.169
   2-Dehydropantoate + H+ + NADPH <-> NADP+ + (R)-Pantoate  (cytosol)
   Genes: F913_RS21970

4. pantothenate synthase, EC 6.3.2.1
   beta-alanine + ATP + (R)-Pantoate -> AMP + H+ + (R)-Pantothenate + Diphosphate  (cytosol)
   Genes: 1217629.3.3457.peg

5. Pantothenate Kinase, EC 2.7.1.33
   ATP + (R)-Pantothenate -> D-4-Phosphopantothenate + ADP + H+  (cytosol)
   Genes: 1217629.3.3316_9.peg

6. Phosphopantothenate-Cysteine Ligase, EC 6.3.2.-, 6.3.2.5
   D-4-Phosphopantothenate + ATP + L-cysteine -> N-((R)-4-Phosphopantothenoyl)-L-cysteine + AMP + H+ + Diphosphate  (cytosol)
   Genes: F913_RS09545

7. Phosphopantothenoylcysteine Decarboxylase, EC 4.1.1.36
   N-((R)-4-Phosphopantothenoyl)-L-cysteine + H+ -> CO2 + Pantetheine 4-phosphate  (cytosol)
   Genes: 1217629.3.966.peg

8. Phosphopantetheine Adenylyltransferase (Ec 2.7.7.3)
   ATP + H+ + Pantetheine 4-phosphate -> Dephospho-CoA + Diphosphate  (cytosol)
   Genes: 1217629.3.3267_15.peg

9. Dephospho Coenzyme A Kinase, EC 2.7.1.24
   ATP + Dephospho-CoA -> ADP + CoA + H+  (cytosol)
   Genes: 1217629.3.3711_12.peg

10. ATP:Pantothenate 4-Phosphotransferase, EC 2.7.1.33
   ATP + pantetheine <-> ADP + H+ + Pantetheine 4-phosphate  (cytosol)
   Genes: 1217629.3.3316_9.peg

11. (R)-4-Phosphopantothenate:L-Cysteine Ligase Ec:6.3.2.5
   D-4-Phosphopantothenate + CTP + L-cysteine -> N-((R)-4-Phosphopantothenoyl)-L-cysteine + CMP + H+ + Diphosphate  (cytosol)
   Genes: 1217629.3.966.peg